Taurine and hypotaurine metabolism in Mycobacterium smegmatis (strain ATCC 700084 / mc(2)155)
Subsystem of Path2Models BMID000000142492, a genome-scale metabolic model of Mycobacterium smegmatis (strain ATCC 700084 / mc(2)155). It holds 9 reactions and 18 genes.
The model assigns no subsystems; reactions are grouped by the KEGG pathway of their KEGG reaction, so a group may be only a fragment of its pathway. Arrows are two-way because the pipeline did not curate directions.

reaction | equation | compartment | EC | gene rule | PMID
L-Alanine:NAD+ oxidoreductase (deaminating) | H2O + L-alanine zwitterion + NAD(+) ⇌ H(+) + NADH(2-) + NH4(+) + pyruvate | intracellular | 1.4.1.1 | MSMEI_2596 or MSMEI_0671 | -
L-glutamate:NAD+ oxidoreductase (deaminating) | H2O + NAD(+) + L-glutamate ⇌ H(+) + NADH(2-) + NH4(+) + 2-oxoglutarate | intracellular | 1.4.1.2, 1.4.1.3, 1.4.1.4 | MSMEI_4582 or MSMEI_5292 or MSMEI_3143 or MSMEI_3144 or MSMEI_6288 or MSMEI_6289 | -
Taurine, 2-oxoglutarate:O2 oxidoreductase (sulfite-forming) | CO(2) + ammonioacetaldehyde + succinate(2-) + HSO(3)(-) ⇌ 2-oxoglutarate + taurine + dioxygen | intracellular | 1.14.11.17 | MSMEI_0177 or MSMEI_3780 | -
taurine:2-oxoglutarate aminotransferase | 2-oxoglutarate + taurine ⇌ sulfoacetaldehyde + L-glutamate | intracellular | 2.6.1.55 | MSMEI_2388 | -
3-Sulfo-L-alanine carboxy-lyase (taurine-forming) | H(+) + L-cysteate(1-) ⇌ CO(2) + taurine | intracellular | 4.1.1.-, 4.1.1.15, 4.1.1.29 | MSMEI_1536 | -
3-Sulfino-L-alanine carboxy-lyase | H(+) + 3-sulfino-L-alanine ⇌ CO(2) + hypotaurine zwitterion | intracellular | 4.1.1.15, 4.1.1.29 | MSMEI_1536 | -
(5-L-glutamyl)-peptide:taurine 5-glutamyltransferase | taurine + (5-L-Glutamyl)-peptide ⇌ a peptide + 5-Glutamyl-taurine | intracellular | 2.3.2.2 | MSMEI_0179 or MSMEI_1427 or MSMEI_1576 or MSMEI_2999 | -
acetyl-CoA:phosphate acetyltransferase | CoA + acetyl phosphate(2-) ⇌ acetyl-CoA(4-) + phosphate | intracellular | 2.3.1.8 | MSMEI_0767 | -
ATP:acetate phosphotransferase | acetyl phosphate(2-) + ADP ⇌ acetate + ATP | intracellular | 2.7.2.1, 2.7.2.15 | MSMEI_0768 | -

Genes: MSMEI_2596, MSMEI_0671, MSMEI_4582, MSMEI_5292, MSMEI_3143, MSMEI_3144, MSMEI_6288, MSMEI_6289, MSMEI_0177, MSMEI_3780, MSMEI_0767, MSMEI_1536, MSMEI_0179, MSMEI_1427, MSMEI_1576, MSMEI_2999, MSMEI_0768, MSMEI_2388